# Cardiolipin Biosynthesis CL(i-14:0/16:0/17:0/i-18:0) (SMP0687166)

Organism: Rattus norvegicus
Category: Metabolite Pathway / Metabolic
Propagated by homology from SMP0235673

## Description
Cardiolipin (CL) is an important component of the inner mitochondrial membrane where it constitutes about 20% of the total lipid composition. It is essential for the optimal function of numerous enzymes that are involved in mitochondrial energy metabolism (Wikipedia). Cardiolipin biosynthesis occurs mainly in the mitochondria, but there also exists an alternative synthesis route for CDP-diacylglycerol that takes place in the endoplasmic reticulum. This second route may supplement this pathway. All membrane-localized enzymes are coloured dark green in the image. First, dihydroxyacetone phosphate (or glycerone phosphate) from glycolysis is used by the cytosolic enzyme glycerol-3-phosphate dehydrogenase [NAD(+)] to synthesize sn-glycerol 3-phosphate. Second, the mitochondrial outer membrane enzyme glycerol-3-phosphate acyltransferase esterifies an acyl-group to the sn-1 position of sn-glycerol 3-phosphate to form 1-acyl-sn-glycerol 3-phosphate (lysophosphatidic acid or LPA). Third, the enzyme 1-acyl-sn-glycerol-3-phosphate acyltransferase converts LPA into phosphatidic acid (PA or 1,2-diacyl-sn-glycerol 3-phosphate) by esterifying an acyl-group to the sn-2 position of the glycerol backbone. PA is then transferred to the inner mitochondrial membrane to continue cardiolipin synthesis. Fourth, magnesium-dependent phosphatidate cytidylyltransferase catalyzes the conversion of PA into CDP-diacylglycerol. Fifth, CDP-diacylglycerol--glycerol-3-phosphate 3-phosphatidyltransferase synthesizes phosphatidylglycerophosphate (PGP). Sixth, phosphatidylglycerophosphatase and protein-tyrosine phosphatase dephosphorylates PGP to form phosphatidylglycerol (PG). Last, cardiolipin synthase catalyzes the synthesis of cardiolipin by transferring a phosphatidyl group from a second CDP-diacylglycerol to PG. It requires a divalent metal cation cofactor.

## References
PMID 15057822, PMID 22673903, PMID 15489334, PMID 15632090